One subsystem of ecoli_k12_genome (kshitijtandon/fisabio-gapseq-workshop), a genome-scale metabolic model of an organism or community that the file does not name: 6 reactions and 3 genes.

- Glucose-1-phosphate <=> D-glucose-6-phosphate in the cytosol. alpha-D-Glucose 1-phosphate 1,6-phosphomutase (EC 5.4.2.2, 2.7.5.1), encoded by NP_416552.1. KEGG R08639; MetaNetX MNXR102548.
- Ribose 1-phosphate <=> ribose-5-phosphate in the cytosol. D-Ribose 1,5-phosphomutase (EC 5.4.2.7, 2.7.5.6), encoded by NP_416552.1 or NP_418800.1. MetaNetX MNXR106810.
- H2O + Streptomycin 6-phosphate => Phosphate + H+ + Streptomycin in the cytosol. Streptomycin-6-phosphate phosphohydrolase (EC 3.1.3.39), encoded by NP_414917.2. KEGG R02228; MetaNetX MNXR107391.
- alpha-D-Hexose 1-phosphate <=> alpha-D-Hexose 6-phosphate in the cytosol. alpha-D-Hexose 1-phosphate 1,6-phosphomutase (EC 5.4.2.2, 2.7.5.1), encoded by NP_416552.1. KEGG R03319; MetaNetX MNXR108091.
- Glucose-1-phosphate <=> beta-D-Glucose 6-phosphate in the cytosol. alpha-D-glucose 1,6-phosphomutase (EC 5.4.2.2, 2.7.5.1), encoded by NP_416552.1.
- Ribose 1-phosphate <=> alpha-D-Ribose 5-phosphate in the cytosol. D-Ribose 1,5-phosphomutase (EC 5.4.2.7, 2.7.5.6), encoded by NP_416552.1 or NP_418800.1.

Genes: NP_416552.1, NP_418800.1, NP_414917.2

Subsystem: streptomycin biosynthesis